Mada106 (Talon-Jost/SynCom): formaldehyde oxidation VII (THF pathway)
Organism: an organism or community that the file does not name
3 reactions and 3 genes.

reaction | equation | compartment | EC | gene rule | PMID
rxn00907_c0: 5,10-methylenetetrahydrofolate:NADP+ oxidoreductase | NADP + 5-10-Methylenetetrahydrofolate ⇌ NADPH + 5-10-Methenyltetrahydrofolate | cytosol | 1.5.1.5 | gnl_DSMZ_unitig_0_quiver_consensus_2416555_2415722 | -
rxn01211_c0: 5,10-Methenyltetrahydrofolate 5-hydrolase(decyclizing) | H2O + 5-10-Methenyltetrahydrofolate ⇌ H+ + 10-Formyltetrahydrofolate | cytosol | 3.5.4.9 | gnl_DSMZ_unitig_0_quiver_consensus_2416549_2415719 | -
rxn00691_c0: 10-Formyltetrahydrofolate amidohydrolase | H2O + 10-Formyltetrahydrofolate → H+ + Formate + Tetrahydrofolate | cytosol | 3.5.1.10 | gnl_DSMZ_unitig_0_quiver_consensus_1015631_1016461 | -

Genes: gnl_DSMZ_unitig_0_quiver_consensus_1015631_1016461, gnl_DSMZ_unitig_0_quiver_consensus_2416555_2415722, gnl_DSMZ_unitig_0_quiver_consensus_2416549_2415719